A KEGG organism pathway
Organism: Ureaplasma parvum serovar 3 SV3F4 (Prokaryotes > Bacteria > Mycoplasmatota > Ureaplasma)
Projected from a reference pathway through KEGG orthologs, so not all of it need apply to this organism.
Only part of this genome's gene assignments is listed here.

Reaction sequence 1:
1. Acetyl-CoA <=> Acetyl phosphate. Acetyl-CoA + Orthophosphate <=> CoA + Acetyl phosphate (R00230, EC 2.3.1.8). Catalysed by phosphate acetyltransferase: UP3_c0071.
2. Acetyl phosphate <=> Acetate. ATP + Acetate <=> ADP + Acetyl phosphate (R00315, EC 2.7.2.1). Catalysed by acetate kinase: UP3_c0252.

Reaction sequence 2 (genes listed for only part of it):
1. CO2 + D-Ribulose 1,5-bisphosphate => 3-Phospho-D-glycerate. Reaction R00024.
2. 3-Phospho-D-glycerate <=> 3-Phospho-D-glyceroyl phosphate. ATP + 3-Phospho-D-glycerate <=> ADP + 3-Phospho-D-glyceroyl phosphate (R01512, EC 2.7.2.3). Catalysed by phosphoglycerate kinase: UP3_c0455.
3. 3-Phospho-D-glyceroyl phosphate <=> D-Glyceraldehyde 3-phosphate. Reaction R01061 or R01063.
4. D-Glyceraldehyde 3-phosphate <=> Glycerone phosphate (R01015, EC 5.3.1.1). Catalysed by triosephosphate isomerase (TIM): UP3_c0556.
5. D-Glyceraldehyde 3-phosphate + Glycerone phosphate <=> D-Fructose 1,6-bisphosphate. D-Fructose 1,6-bisphosphate <=> Glycerone phosphate + D-Glyceraldehyde 3-phosphate (R01068, EC 4.1.2.13). Catalysed by fructose-bisphosphate aldolase, class II: UP3_c0141.
6. D-Fructose 1,6-bisphosphate => D-Fructose 6-phosphate. Reaction R00762.
7. D-Fructose 6-phosphate + D-Glyceraldehyde 3-phosphate <=> D-Erythrose 4-phosphate + D-Xylulose 5-phosphate (R01067, EC 2.2.1.1). Catalysed by transketolase: UP3_c0150.
8. D-Erythrose 4-phosphate + Glycerone phosphate => Sedoheptulose 1,7-bisphosphate. Sedoheptulose 1,7-bisphosphate <=> Glycerone phosphate + D-Erythrose 4-phosphate (R01829, EC 4.1.2.13). Catalysed by fructose-bisphosphate aldolase, class II: UP3_c0141.
9. From the product of step 7: D-Erythrose 4-phosphate + D-Fructose 6-phosphate <=> Sedoheptulose 7-phosphate + D-Glyceraldehyde 3-phosphate. Reaction R08575.
10. From the product of step 8: Sedoheptulose 1,7-bisphosphate => Sedoheptulose 7-phosphate. Reaction R01845.
11. Sedoheptulose 7-phosphate + D-Glyceraldehyde 3-phosphate <=> D-Ribose 5-phosphate + D-Xylulose 5-phosphate (R01641, EC 2.2.1.1). Catalysed by transketolase: UP3_c0150.
12. D-Ribose 5-phosphate <=> D-Ribulose 5-phosphate (R01056, EC 5.3.1.6). Catalysed by ribose 5-phosphate isomerase B: UP3_c0127.
13. From the product of step 11: D-Xylulose 5-phosphate <=> D-Ribulose 5-phosphate. D-Ribulose 5-phosphate <=> D-Xylulose 5-phosphate (R01529, EC 5.1.3.1). Catalysed by ribulose-phosphate 3-epimerase: UP3_c0290.
14. D-Ribulose 5-phosphate => D-Ribulose 1,5-bisphosphate. Reaction R01523.

Reaction sequence 3 (genes listed for only part of it):
1. alpha-D-Glucose => alpha-D-Glucose 6-phosphate. Reaction R01786 or R02189 or R09085.
2. alpha-D-Glucose 6-phosphate <=> D-Fructose 6-phosphate. Reaction R13199.
3. D-Fructose 6-phosphate => D-Fructose 1,6-bisphosphate. ATP + D-Fructose 6-phosphate <=> ADP + D-Fructose 1,6-bisphosphate (R00756, EC 2.7.1.11). Catalysed by 6-phosphofructokinase 1: UP3_c0552.
4. D-Fructose 1,6-bisphosphate <=> Glycerone phosphate + D-Glyceraldehyde 3-phosphate. Reaction R01068 (UP3_c0141), as in step 5 of reaction sequence 2.
5. Glycerone phosphate <=> D-Glyceraldehyde 3-phosphate. Reaction R01015 (UP3_c0556), as in step 4 of reaction sequence 2.
6. D-Glyceraldehyde 3-phosphate <=> 3-Phospho-D-glyceroyl phosphate. Reaction R01061 or R01063.
7. 3-Phospho-D-glyceroyl phosphate <=> 3-Phospho-D-glycerate. Reaction R01512 (UP3_c0455), as in step 2 of reaction sequence 2.
8. 3-Phospho-D-glycerate <=> 2-Phospho-D-glycerate. 2-Phospho-D-glycerate <=> 3-Phospho-D-glycerate (R01518, EC 5.4.2.12). Catalysed by 2,3-bisphosphoglycerate-independent phosphoglycerate mutase: UP3_c0555.
9. 2-Phospho-D-glycerate <=> Phosphoenolpyruvate. 2-Phospho-D-glycerate <=> Phosphoenolpyruvate + H2O (R00658, EC 4.2.1.11). Catalysed by enolase 1/2/3: UP3_c0553.
10. Phosphoenolpyruvate => Pyruvate. ATP + Pyruvate <=> ADP + Phosphoenolpyruvate (R00200, EC 2.7.1.40). Catalysed by pyruvate kinase: UP3_c0551.

Further reactions:
Formate + Tetrahydrofolate => 10-Formyltetrahydrofolate. Tetrahydrofolate + Formate + ATP <=> ADP + Orthophosphate + 10-Formyltetrahydrofolate (R00943, EC 6.3.4.3). Catalysed by formate--tetrahydrofolate ligase: UP3_c0516.
10-Formyltetrahydrofolate => 5,10-Methenyltetrahydrofolate. 5,10-Methenyltetrahydrofolate + H2O <=> 10-Formyltetrahydrofolate + H+ (R01655, EC 3.5.4.9). Catalysed by methylenetetrahydrofolate dehydrogenase (NADP+) / methenyltetrahydrofolate cyclohydrolase: UP3_c0400.
5,10-Methenyltetrahydrofolate => 5,10-Methylenetetrahydrofolate. 5,10-Methylenetetrahydrofolate + NADP+ <=> 5,10-Methenyltetrahydrofolate + NADPH (R01220, EC 1.5.1.5). Catalysed by methylenetetrahydrofolate dehydrogenase (NADP+) / methenyltetrahydrofolate cyclohydrolase: UP3_c0400.
D-Ribose 5-phosphate <=> 5-Phospho-alpha-D-ribose 1-diphosphate. ATP + D-Ribose 5-phosphate <=> AMP + 5-Phospho-alpha-D-ribose 1-diphosphate (R01049, EC 2.7.6.1). Catalysed by ribose-phosphate pyrophosphokinase: UP3_c0545.
D-Glyceraldehyde 3-phosphate => 3-Phospho-D-glycerate. D-Glyceraldehyde 3-phosphate + NADP+ + H2O <=> 3-Phospho-D-glycerate + NADPH + H+ (R01058, EC 1.2.1.9). Catalysed by glyceraldehyde-3-phosphate dehydrogenase (NADP+): UP3_c0372.

This pathway is Carbon metabolism - Ureaplasma parvum serovar 3 SV3F4.
KEGG pathway upr01200
Class: Pathway map

Modules complete in this genome:
PRPP biosynthesis, ribose-5P => PRPP (M00005)
Phosphate acetyltransferase-acetate kinase pathway, acetyl-CoA => acetate (M00579)
